De Novo Triacylglycerol Biosynthesis TG(22:0/a-21:0/i-20:0) (SMP0109971, PW111014)

Organism: Bos taurus
Category: Metabolite Pathway / Metabolic
Propagated by homology from SMP0036446

Summary:
A triglyceride (TG, triacylglycerol, TAG, or triacylglyceride) is an ester derived from glycerol and three fatty acids. Triglycerides are the main constituents of body fat in humans and other animals, as well as vegetable fat. They are also present in the blood to enable the bidirectional transference of adipose fat and blood glucose from the liver, and are a major component of human skin oils (Wikipedia). De novo biosynthesis of triglycerides is also known as the phosphatidic acid pathway, and it is mainly associated with the liver and adipose tissue. All membrane-localized enzymes are coloured dark green in the image. First, dihydroxyacetone phosphate (or glycerone phosphate) from glycolysis is used by the cytosolic enzyme glycerol-3-phosphate dehydrogenase [NAD(+)] to synthesize sn-glycerol 3-phosphate. Second, the mitochondrial outer membrane enzyme glycerol-3-phosphate acyltransferase esterifies an acyl-group to the sn-1 position of sn-glycerol 3-phosphate to form 1-acyl-sn-glycerol 3-phosphate (lysophosphatidic acid or LPA). The next three steps are localized to the endoplasmic reticulum membrane. The enzyme 1-acyl-sn-glycerol-3-phosphate acyltransferase converts LPA into phosphatidic acid (1,2-diacyl-sn-glycerol 3-phosphate) by esterifying an acyl-group to the sn-2 position of the glycerol backbone. Next, magnesium-dependent phosphatidate phosphatase catalyzes the conversion of phosphatidic acid into diacylglycerol. Last, the enzyme diacylglycerol O-acyltransferase synthesizes triacylglycerol from diacylglycerol and a fatty acyl-CoA.

Proteins:
Glycerol-3-phosphate dehydrogenase [NAD(+)], cytoplasmic (GPD1, Q5EA88); Dihydroxyacetone phosphate acyltransferase (GNPAT, A4IF87); Lipin 1 (LPIN1, E1BPE8); Diacylglycerol O-acyltransferase 1 (DGAT1, Q8MK44); 1-acyl-sn-glycerol-3-phosphate acyltransferase alpha (AGPAT1, Q95JH2)

Metabolites:
Anteisoheneicosanoyl-CoA; Coenzyme A; DG(22:0/a-21:0/0:0); Dihydroxyacetone phosphate; Docosanoyl-CoA; Glycerol 3-phosphate; Hydrogen Ion; Isoeicosanoyl-CoA; LPA(22:0/0:0); NAD; NADH; PA(22:0/a-21:0); Phosphate; TG(22:0/a-21:0/i-20:0); Water

Reactions and transport:
1. NADH + Dihydroxyacetone phosphate + Hydrogen Ion => NAD + Glycerol 3-phosphate; enzyme: Glycerol-3-phosphate dehydrogenase [NAD(+)], cytoplasmic (GPD1)
2. Docosanoyl-CoA + Glycerol 3-phosphate => Coenzyme A + LPA(22:0/0:0); enzyme: Dihydroxyacetone phosphate acyltransferase (GNPAT)
3. Transport: LPA(22:0/0:0) [Mitochondrial Outer Membrane] => LPA(22:0/0:0) [Endoplasmic Reticulum Membrane]
4. Anteisoheneicosanoyl-CoA + LPA(22:0/0:0) => Coenzyme A + PA(22:0/a-21:0); enzyme: 1-acyl-sn-glycerol-3-phosphate acyltransferase alpha (AGPAT1)
5. Water + PA(22:0/a-21:0) => DG(22:0/a-21:0/0:0) + Phosphate; enzyme: Lipin 1 (LPIN1)
6. DG(22:0/a-21:0/0:0) + Isoeicosanoyl-CoA => Coenzyme A + TG(22:0/a-21:0/i-20:0); enzyme: Diacylglycerol O-acyltransferase 1 (DGAT1)

Linked pathways:
Glycolysis via Dihydroxyacetone phosphate

References:
PMID 8944226, PMID 16305752, PMID 11860120, PMID 19393038, PMID 11827942, PMID 12077321